A KEGG organism pathway
Organism: Segatella bryantii (Prokaryotes > Bacteria > Bacteroidota > Segatella)
Projected from a reference pathway through KEGG orthologs, so not all of it need apply to this organism.
Only part of this genome's gene assignments is listed here. (part 4 of 5)

Further reactions
Hydrogenobyrinate a,c diamide <=> Cob(II)yrinate a,c diamide. Hydrogenobyrinate a,c diamide + Cobalt ion + ATP + H2O <=> Cob(II)yrinate a,c diamide + Orthophosphate + ADP + H+ (R05227, EC 6.6.1.2). Catalysed by cobaltochelatase CobN: L6471_00785.
Hydroxypyruvate <=> D-Glycerate. D-Glycerate + NAD+ <=> Hydroxypyruvate + NADH + H+ (R01388, EC 1.1.1.29). Catalysed by glycerate dehydrogenase: L6471_07500.
D-Glycerate <=> 2-Phospho-D-glycerate. D-Glycerate + ATP <=> 2-Phospho-D-glycerate + ADP (R08572, EC 2.7.1.165). Catalysed by glycerate 2-kinase: L6471_01465.
alpha-D-Glucose 6-phosphate <=> beta-D-Glucose 6-phosphate (R02739, EC 5.3.1.9). Catalysed by glucose-6-phosphate isomerase: L6471_11190.
2-Phosphoglycolate <=> Glycolate. 2-Phosphoglycolate + H2O <=> Glycolate + Orthophosphate (R01334, EC 3.1.3.18). Catalysed by phosphoglycolate phosphatase: L6471_08335.
Uridine <=> alpha-D-Ribose 1-phosphate. Uridine + Orthophosphate <=> Uracil + alpha-D-Ribose 1-phosphate (R01876, EC 2.4.2.3). Catalysed by uridine phosphorylase: L6471_09095.
2-Methoxy-6-all-trans-polyprenyl-1,4-benzoquinol <=> 5-Methoxy-2-methyl-3-(all-trans-polyprenyl)benzene-1,4-diol. S-Adenosyl-L-methionine + 2-Methoxy-6-all-trans-polyprenyl-1,4-benzoquinol <=> S-Adenosyl-L-homocysteine + 5-Methoxy-2-methyl-3-(all-trans-polyprenyl)benzene-1,4-diol (R09737, EC 2.1.1.201). Catalysed by demethylmenaquinone methyltransferase / 2-methoxy-6-polyprenyl-1,4-benzoquinol methylase: ubiE.
UDP-glucose <=> UDP-glucuronate. UDP-glucose + H2O + 2 NAD+ <=> UDP-glucuronate + 2 NADH + 2 H+ (R00286, EC 1.1.1.22). Catalysed by UDPglucose 6-dehydrogenase: L6471_06270.
D-Xylulose <=> D-Xylulose 5-phosphate. ATP + D-Xylulose <=> ADP + D-Xylulose 5-phosphate (R01639, EC 2.7.1.17). Catalysed by xylulokinase: L6471_08310.
N-Succinyl-2-L-amino-6-oxoheptanedioate <=> N-Succinyl-LL-2,6-diaminoheptanedioate. N-Succinyl-LL-2,6-diaminoheptanedioate + 2-Oxoglutarate <=> N-Succinyl-2-L-amino-6-oxoheptanedioate + L-Glutamate (R04475, EC 2.6.1.17). Catalysed by acetylornithine/N-succinyldiaminopimelate aminotransferase: L6471_13250.
Phenylacetic acid <=> Phenylacetyl-CoA. ATP + Phenylacetic acid + CoA <=> AMP + Diphosphate + Phenylacetyl-CoA (R02539, EC 6.2.1.30). Catalysed by phenylacetate-CoA ligase: L6471_00535.
Coproporphyrinogen III <=> Coproporphyrin III. Coproporphyrinogen III + 3 Oxygen <=> Coproporphyrin III + 3 Hydrogen peroxide (R04178, EC 1.3.3.15). Catalysed by protoporphyrinogen/coproporphyrinogen III oxidase: hemG.
L-Leucine <=> 4-Methyl-2-oxopentanoate. L-Leucine + 2-Oxoglutarate <=> 4-Methyl-2-oxopentanoate + L-Glutamate (R01090, EC 2.6.1.42). Catalysed by branched-chain amino acid aminotransferase: L6471_12215.
Oxaloacetate <=> Phosphoenolpyruvate. ATP + Oxaloacetate <=> ADP + Phosphoenolpyruvate + CO2 (R00341, EC 4.1.1.49). Catalysed by phosphoenolpyruvate carboxykinase (ATP): pckA (L6471_04535).
Oxaloacetate <=> L-Aspartate. L-Aspartate + 2-Oxoglutarate <=> Oxaloacetate + L-Glutamate (R00355, EC 2.6.1.1). Catalysed by aspartate aminotransferase: L6471_09935, L6471_12745.
Indoleglycerol phosphate <=> Indole. Indoleglycerol phosphate <=> Indole + D-Glyceraldehyde 3-phosphate (R02340, EC 4.2.1.20). Catalysed by tryptophan synthase alpha chain: trpA; tryptophan synthase beta chain: trpB; tryptophan synthase beta chain: L6471_10735.
Nitrogen <=> Ammonia. 16 ATP + Nitrogen + 8 Reduced ferredoxin + 8 H+ + 16 H2O <=> 16 Orthophosphate + 16 ADP + 8 Oxidized ferredoxin + 2 Ammonia + Hydrogen (R05185, EC 1.18.6.1). Catalysed by nitrogenase molybdenum-iron protein alpha chain: L6471_03755; nitrogenase iron protein NifH: nifH (L6471_03760); nitrogenase molybdenum-iron protein beta chain: L6471_03750.
L-2-Amino-6-oxoheptanedioate <=> meso-2,6-Diaminoheptanedioate. meso-2,6-Diaminoheptanedioate + NADP+ + H2O <=> L-2-Amino-6-oxoheptanedioate + Ammonia + NADPH + H+ (R02755, EC 1.4.1.16). Catalysed by diaminopimelate dehydrogenase: L6471_11645.
Acetate <=> Acetyl-CoA. ATP + Acetate + CoA <=> AMP + Diphosphate + Acetyl-CoA (R00235, EC 6.2.1.1). Catalysed by acetyl-CoA synthetase: L6471_13265.
5,10-Methylenetetrahydrofolate <=> 5-Methyltetrahydrofolate. 5-Methyltetrahydrofolate + NAD+ <=> 5,10-Methylenetetrahydrofolate + NADH + H+ (R07168, EC 1.5.1.54). Catalysed by methylenetetrahydrofolate reductase (NADH): metF (L6471_12680).
2-Oxo-3-hydroxy-4-phosphobutanoate <=> O-Phospho-4-hydroxy-L-threonine. O-Phospho-4-hydroxy-L-threonine + 2-Oxoglutarate <=> 2-Oxo-3-hydroxy-4-phosphobutanoate + L-Glutamate (R05085, EC 2.6.1.52). Catalysed by phosphoserine aminotransferase: serC.
Thiamin monophosphate <=> Thiamine. Thiamin monophosphate + H2O <=> Thiamine + Orthophosphate (R02135, EC 3.1.3.100). Catalysed by ribosome biogenesis GTPase / thiamine phosphate phosphatase: rsgA (L6471_11335).
Thiamine <=> Thiamin diphosphate. ATP + Thiamine <=> AMP + Thiamin diphosphate (R00619, EC 2.7.6.2). Catalysed by thiamine pyrophosphokinase: L6471_12400.
Uracil <=> 5,6-Dihydrouracil. 5,6-Dihydrouracil + NAD+ <=> Uracil + NADH + H+ (R00977, EC 1.3.1.1). Catalysed by dihydropyrimidine dehydrogenase (NAD+) subunit PreA: preA (L6471_02150).
Thymine <=> (R)-5,6-Dihydrothymine. (R)-5,6-Dihydrothymine + NAD+ <=> Thymine + NADH + H+ (R11026, EC 1.3.1.1). Catalysed by dihydropyrimidine dehydrogenase (NAD+) subunit PreA: preA.
Pimeloyl-[acyl-carrier protein] <=> 8-Amino-7-oxononanoate. Pimeloyl-[acyl-carrier protein] + L-Alanine <=> 8-Amino-7-oxononanoate + Acyl-carrier protein + CO2 (R10124, EC 2.3.1.47). Catalysed by 8-amino-7-oxononanoate synthase: L6471_07370.
Pimeloyl-CoA <=> 8-Amino-7-oxononanoate. Pimeloyl-CoA + L-Alanine <=> 8-Amino-7-oxononanoate + CoA + CO2 (R03210, EC 2.3.1.47). Catalysed by 8-amino-7-oxononanoate synthase: L6471_07370.
L-Threonine <=> 2-Oxobutanoate. L-Threonine <=> 2-Oxobutanoate + Ammonia (R00996, EC 4.3.1.19). Catalysed by threonine dehydratase: ilvA (L6471_11975).
7,8-Dihydroneopterin 3'-triphosphate <=> 6-Pyruvoyltetrahydropterin. 7,8-Dihydroneopterin 3'-triphosphate <=> 6-Pyruvoyltetrahydropterin + Triphosphate (R04286, EC 4.2.3.12). Catalysed by 6-pyruvoyltetrahydropterin/6-carboxytetrahydropterin synthase: L6471_11565.
Ammonia <=> L-Glutamine. ATP + L-Glutamate + Ammonia <=> ADP + Orthophosphate + L-Glutamine (R00253, EC 6.3.1.2). Catalysed by glutamine synthetase: L6471_05055, L6471_05125.
(2R)-3-Sulfolactate <=> 3-Sulfopyruvate. (2R)-3-Sulfolactate + NAD+ <=> 3-Sulfopyruvate + NADH + H+ (R07136, EC 1.1.1.37). Catalysed by malate dehydrogenase: L6471_13115.
N-Acetylornithine <=> L-Ornithine. N-Acetylornithine + H2O <=> Acetate + L-Ornithine (R00669, EC 3.5.1.16). Catalysed by acetylornithine deacetylase: L6471_13415.
L-Tyrosine <=> 3-(4-Hydroxyphenyl)pyruvate. L-Tyrosine + 2-Oxoglutarate <=> 3-(4-Hydroxyphenyl)pyruvate + L-Glutamate (R00734, EC 2.6.1.1, 2.6.1.9). Catalysed by aspartate aminotransferase: L6471_09935, L6471_12745; histidinol-phosphate aminotransferase: L6471_08900, hisC.
O-Phospho-L-homoserine <=> L-Threonine. O-Phospho-L-homoserine + H2O <=> L-Threonine + Orthophosphate (R01466, EC 4.2.3.1). Catalysed by threonine synthase: thrC (L6471_10000).
Palmitoyl-CoA <=> 3-Dehydrosphinganine. Palmitoyl-CoA + L-Serine <=> 3-Dehydrosphinganine + CoA + CO2 (R01281, EC 2.3.1.50). Catalysed by serine palmitoyltransferase: L6471_07370.
L-Ribulose 5-phosphate <=> D-Xylulose 5-phosphate (R05850, EC 5.1.3.4). Catalysed by L-ribulose-5-phosphate 4-epimerase: L6471_10065.
L-Serine <=> Pyruvate. L-Serine <=> Pyruvate + Ammonia (R00220, EC 4.3.1.17, 4.3.1.19). Catalysed by L-serine dehydratase: L6471_00295; threonine dehydratase: ilvA.
S-Adenosyl-L-methionine <=> S-Adenosyl-L-homocysteine. S-Adenosyl-L-methionine + DNA cytosine <=> S-Adenosyl-L-homocysteine + 5-Methylcytosine in DNA (R04858, EC 2.1.1.37). Catalysed by DNA (cytosine-5)-methyltransferase 1: L6471_02040.
L-Arginine <=> Agmatine. L-Arginine <=> Agmatine + CO2 (R00566, EC 4.1.1.19). Catalysed by arginine decarboxylase: speA (L6471_13695).
Sulfate <=> Adenylyl sulfate. ATP + Sulfate <=> Diphosphate + Adenylyl sulfate (R00529, EC 2.7.7.4). Catalysed by sulfate adenylyltransferase subunit 1: L6471_03445; sulfate adenylyltransferase subunit 2: cysD (L6471_03450).
3'-Phosphoadenylyl sulfate <=> Sulfite. Thioredoxin + 3'-Phosphoadenylyl sulfate <=> Thioredoxin disulfide + Sulfite + Adenosine 3',5'-bisphosphate (R02021, EC 1.8.4.8). Catalysed by phosphoadenosine phosphosulfate reductase: L6471_03440.
1-Acyl-sn-glycerol 3-phosphate <=> Phosphatidate. Phosphatidate + CoA <=> 1-Acyl-sn-glycerol 3-phosphate + Acyl-CoA (R02241, EC 2.3.1.51). Catalysed by 1-acyl-sn-glycerol-3-phosphate acyltransferase: L6471_10925.
(S)-1-Pyrroline-5-carboxylate <=> L-Proline. L-Proline + NAD+ <=> (S)-1-Pyrroline-5-carboxylate + NADH + H+ (R01248, EC 1.5.1.2). Catalysed by pyrroline-5-carboxylate reductase: proC.
alpha-D-Glucose 6-phosphate <=> D-Glucose 1-phosphate. D-Glucose 1-phosphate <=> alpha-D-Glucose 6-phosphate (R00959, EC 5.4.2.2). Catalysed by phosphoglucomutase: L6471_03960, L6471_07445.
Pectin <=> Pectate. Pectin + n H2O <=> n Methanol + Pectate (R02362, EC 3.1.1.11). Catalysed by pectinesterase: L6471_08770, L6471_11490.
L-Arogenate <=> L-Phenylalanine. L-Arogenate <=> L-Phenylalanine + H2O + CO2 (R00691, EC 4.2.1.51, 4.2.1.91). Catalysed by cyclohexadienyl dehydratase: L6471_02360; prephenate dehydratase: L6471_10420.
Nitrite <=> Ammonia. Ammonia + 2 H2O + 6 Oxidized ferredoxin <=> Nitrite + 6 Reduced ferredoxin + 6 H+ (R00790, EC 1.7.7.1). Catalysed by ferredoxin-nitrite reductase: L6471_03465.
UDP-N-acetyl-alpha-D-glucosamine <=> UDP-N-acetyl-D-mannosamine (R00420, EC 5.1.3.14). Catalysed by UDP-N-acetylglucosamine 2-epimerase (non-hydrolysing): L6471_10460.
Hexadecanoic acid <=> Palmitoyl-CoA. ATP + Hexadecanoic acid + CoA <=> AMP + Palmitoyl-CoA + Diphosphate (R01280, EC 6.2.1.3). Catalysed by long-chain-fatty-acid---CoA ligase: L6471_03550, L6471_09945, L6471_09950, L6471_13410.
Ubiquinone + NADH + H+ => Ubiquinol + NAD+. Ubiquinone + NADH + H+ + 4 H+ <=> Ubiquinol + NAD+ + 4 H+ (R11945, EC 7.1.1.2). Catalysed by NADH-quinone oxidoreductase subunit A: L6471_06515; NADH-quinone oxidoreductase subunit B: L6471_06520; NADH-quinone oxidoreductase subunit H: nuoH (L6471_06530); NADH-quinone oxidoreductase subunit I: L6471_06535; NADH-quinone oxidoreductase subunit J: L6471_06540; NADH-quinone oxidoreductase subunit K: nuoK (L6471_06545); NADH-quinone oxidoreductase subunit L: L6471_06550; NADH-quinone oxidoreductase subunit M: L6471_06555; NADH-quinone oxidoreductase subunit N: L6471_06560; NADH-quinone oxidoreductase subunit C/D: L6471_06525.
D-Ribose 5-phosphate <=> 5-Phospho-alpha-D-ribose 1-diphosphate. ATP + D-Ribose 5-phosphate <=> AMP + 5-Phospho-alpha-D-ribose 1-diphosphate (R01049, EC 2.7.6.1). Catalysed by ribose-phosphate pyrophosphokinase: L6471_06940.
D-Ribose 5-phosphate + D-Glyceraldehyde 3-phosphate + L-Glutamine <=> Pyridoxal phosphate. D-Ribose 5-phosphate + D-Glyceraldehyde 3-phosphate + L-Glutamine <=> Pyridoxal phosphate + L-Glutamate + 3 H2O + Orthophosphate (R10089, EC 4.3.3.6). Catalysed by pyridoxal 5'-phosphate synthase pdxS subunit: pdxS (L6471_09555); pyridoxal 5'-phosphate synthase pdxT subunit: pdxT (L6471_09550).
Malonyl-[acyl-carrier protein] + Hexadecanoyl-[acp] <=> 3-Oxostearoyl-[acp]. Hexadecanoyl-[acp] + Malonyl-[acyl-carrier protein] <=> 3-Oxostearoyl-[acp] + Acyl-carrier protein + CO2 (R07762, EC 2.3.1.179, 2.3.1.41). Catalysed by 3-oxoacyl-[acyl-carrier-protein] synthase I: L6471_01245, L6471_01275, L6471_05065, L6471_09545; 3-oxoacyl-[acyl-carrier-protein] synthase II: fabF.
3-Oxostearoyl-[acp] <=> (3R)-3-Hydroxyoctadecanoyl-[acyl-carrier protein]. 3-Oxostearoyl-[acp] + NADPH + H+ <=> (3R)-3-Hydroxyoctadecanoyl-[acyl-carrier protein] + NADP+ (R07763, EC 1.1.1.100). Catalysed by 3-oxoacyl-[acyl-carrier protein] reductase: fabG.
(3R)-3-Hydroxyoctadecanoyl-[acyl-carrier protein] <=> (2E)-Octadecenoyl-[acp]. (3R)-3-Hydroxyoctadecanoyl-[acyl-carrier protein] <=> (2E)-Octadecenoyl-[acp] + H2O (R07764, EC 2.3.1.-, 4.2.1.-). Catalysed by 3-hydroxyacyl-[acyl-carrier-protein] dehydratase: L6471_01230, L6471_05080.
Propanoyl-CoA <=> Propanoyl phosphate. Propanoyl-CoA + Orthophosphate <=> Propanoyl phosphate + CoA (R00921, EC 2.3.1.8). Catalysed by phosphate acetyltransferase: pta.
Fumarate <=> L-Aspartate. L-Aspartate <=> Fumarate + Ammonia (R00490, EC 4.3.1.1). Catalysed by aspartate ammonia-lyase: aspA (L6471_02730).
L-Glutamate <=> L-Glutamine. L-Glutamine + H2O <=> L-Glutamate + Ammonia (R00256, EC 6.3.5.5). Catalysed by carbamoyl-phosphate synthase large subunit: carB; carbamoyl-phosphate synthase small subunit: carA.
2-Oxoglutaramate <=> 2-Oxoglutarate. 2-Oxoglutaramate + H2O <=> 2-Oxoglutarate + Ammonia (R00269, EC 3.5.1.3). Catalysed by omega-amidase: L6471_00540.
L-Glutamate <=> D-Glutamate (R00260, EC 5.1.1.3). Catalysed by glutamate racemase: murI (L6471_04575).
2-Oxoglutarate <=> L-Glutamate. 2 L-Glutamate + NADP+ <=> L-Glutamine + 2-Oxoglutarate + NADPH + H+ (R00114, EC 1.4.1.13). Catalysed by glutamate synthase (NADPH) large chain: gltB; glutamate synthase (NADPH) small chain: L6471_05165, L6471_07260, L6471_09085.
(4R)-4-Hydroxy-2-oxoglutarate <=> L-erythro-4-Hydroxyglutamate. L-erythro-4-Hydroxyglutamate + 2-Oxoglutarate <=> (4R)-4-Hydroxy-2-oxoglutarate + L-Glutamate (R05052, EC 2.6.1.1). Catalysed by aspartate aminotransferase: L6471_09935, L6471_12745.
Pyridoxine <=> Pyridoxine phosphate. ATP + Pyridoxine <=> ADP + Pyridoxine phosphate (R01909, EC 2.7.1.35). Catalysed by pyridoxine kinase: L6471_04815.
Glycine <=> L-Threonine. L-Threonine <=> Glycine + Acetaldehyde (R00751, EC 4.1.2.48). Catalysed by threonine aldolase: L6471_09025.
Ammonia <=> Hydroxylamine. Ammonia + NAD+ + H2O <=> Hydroxylamine + NADH + H+ (R00143, EC 1.7.99.1). Catalysed by hydroxylamine reductase: hcp (L6471_00120).
Acetate <=> Acetyl adenylate. ATP + Acetate <=> Diphosphate + Acetyl adenylate (R00316, EC 6.2.1.1). Catalysed by acetyl-CoA synthetase: L6471_13265.
Acetyl adenylate <=> Acetyl-CoA. Acetyl adenylate + CoA <=> AMP + Acetyl-CoA (R00236, EC 6.2.1.1). Catalysed by acetyl-CoA synthetase: L6471_13265.
alpha-D-Ribose 1,2-cyclic phosphate 5-phosphate <=> D-Ribose 1,5-bisphosphate. alpha-D-Ribose 1,2-cyclic phosphate 5-phosphate + H2O <=> D-Ribose 1,5-bisphosphate (R10205, EC 3.1.4.55). Catalysed by phosphoribosyl 1,2-cyclic phosphate phosphodiesterase: L6471_10255.
Pyruvate <=> Acetyl-CoA. Acetyl-CoA + Formate <=> CoA + Pyruvate (R00212, EC 2.3.1.54). Catalysed by formate C-acetyltransferase: pflB (L6471_05965).
Pyruvate <=> (R)-Lactate. (R)-Lactate + NAD+ <=> Pyruvate + NADH + H+ (R00704, EC 1.1.1.28). Catalysed by D-lactate dehydrogenase: L6471_02990.
Pyruvate <=> L-Cysteine. L-Cysteine + H2O <=> Hydrogen sulfide + Pyruvate + Ammonia (R00782, EC 4.4.1.13). Catalysed by cysteine-S-conjugate beta-lyase: L6471_04375, L6471_13125.
L-Cystine <=> Thiocysteine. L-Cystine + H2O <=> Pyruvate + Ammonia + Thiocysteine (R02408, EC 4.4.1.13). Catalysed by cysteine-S-conjugate beta-lyase: L6471_04375, L6471_13125.
L-Cysteate <=> 3-Sulfopyruvate. L-Cysteate + 2-Oxoglutarate <=> 3-Sulfopyruvate + L-Glutamate (R02433, EC 2.6.1.1). Catalysed by aspartate aminotransferase: L6471_09935, L6471_12745.
D-Alanine <=> D-Alanyl-D-alanine. ATP + 2 D-Alanine <=> ADP + Orthophosphate + D-Alanyl-D-alanine (R01150, EC 6.3.2.4). Catalysed by D-alanine-D-alanine ligase: L6471_13290.
3-Sulfinylpyruvate <=> 3-Sulfino-L-alanine. 3-Sulfino-L-alanine + 2-Oxoglutarate <=> 3-Sulfinylpyruvate + L-Glutamate (R02619, EC 2.6.1.1). Catalysed by aspartate aminotransferase: L6471_09935, L6471_12745.
Mercaptopyruvate <=> L-Cysteine. L-Cysteine + 2-Oxoglutarate <=> Mercaptopyruvate + Glutamate (R00896, EC 2.6.1.1). Catalysed by aspartate aminotransferase: L6471_09935, L6471_12745.
Phosphoenolpyruvate <=> Pyruvate. Nucleoside triphosphate + Pyruvate <=> NDP + Phosphoenolpyruvate (R02320, EC 2.7.1.40). Catalysed by pyruvate kinase: pyk.
Oxaloacetate <=> L-Aspartate. L-Aspartate + H2O + Oxygen <=> Oxaloacetate + Ammonia + Hydrogen peroxide (R00357, EC 1.4.3.16). Catalysed by L-aspartate oxidase: nadB.
L-Threonine O-3-phosphate <=> D-1-Aminopropan-2-ol O-phosphate. L-Threonine O-3-phosphate <=> D-1-Aminopropan-2-ol O-phosphate + CO2 (R06530, EC 4.1.1.81). Catalysed by threonine-phosphate decarboxylase: L6471_08860.
Glyoxylate <=> Glycolate. Glycolate + NAD+ <=> Glyoxylate + NADH + H+ (R00717, EC 1.1.1.29). Catalysed by glycerate dehydrogenase: L6471_07500.
Mandelonitrile <=> Prunasin. Prunasin + H2O <=> Mandelonitrile + D-Glucose (R02558, EC 3.2.1.21). Catalysed by beta-glucosidase: L6471_00315, L6471_00640, L6471_04845, L6471_05535.
Prunasin <=> Amygdalin. Prunasin + D-Glucose <=> Amygdalin + H2O (R02985, EC 3.2.1.21). Catalysed by beta-glucosidase: L6471_00315, L6471_00640, L6471_04845, L6471_05535.
Isoquercitrin <=> Rutin. Rutin + H2O <=> Isoquercitrin + beta-L-Rhamnose (R13063, EC 3.2.1.40). Catalysed by alpha-L-rhamnosidase: L6471_04935.
Quercetin <=> Isoquercitrin. Isoquercitrin + H2O <=> Quercetin + beta-D-Glucose (R13065, EC 3.2.1.21). Catalysed by beta-glucosidase: L6471_00315, L6471_00640, L6471_04845, L6471_05535.
Glycerone phosphate <=> Methylglyoxal. Glycerone phosphate <=> Methylglyoxal + Orthophosphate (R01016, EC 4.2.3.3). Catalysed by methylglyoxal synthase: L6471_01075.
GTP <=> Guanosine 3'-diphosphate 5'-triphosphate. ATP + GTP <=> AMP + Guanosine 3'-diphosphate 5'-triphosphate (R00429, EC 2.7.6.5). Catalysed by GTP diphosphokinase / guanosine-3',5'-bis(diphosphate) 3'-diphosphatase: L6471_08160, L6471_11485.
Guanosine 3',5'-bis(diphosphate) <=> GDP. Guanosine 3',5'-bis(diphosphate) + H2O <=> GDP + Diphosphate (R00336, EC 3.1.7.2). Catalysed by GTP diphosphokinase / guanosine-3',5'-bis(diphosphate) 3'-diphosphatase: L6471_08160, L6471_11485.
GDP <=> GTP. GTP + Pyruvate <=> GDP + Phosphoenolpyruvate (R00430, EC 2.7.1.40). Catalysed by pyruvate kinase: pyk.
Guanine <=> GMP. GMP + Diphosphate <=> Guanine + 5-Phospho-alpha-D-ribose 1-diphosphate (R01229, EC 2.4.2.22, 2.4.2.8). Catalysed by hypoxanthine phosphoribosyltransferase: hpt (L6471_12840); xanthine phosphoribosyltransferase: xpt (L6471_09055).
Xanthine <=> Xanthosine 5'-phosphate. Xanthosine 5'-phosphate + Diphosphate <=> Xanthine + 5-Phospho-alpha-D-ribose 1-diphosphate (R02142, EC 2.4.2.22, 2.4.2.8). Catalysed by hypoxanthine phosphoribosyltransferase: hpt; xanthine phosphoribosyltransferase: xpt.
Xanthosine 5'-phosphate <=> Xanthosine. Xanthosine 5'-phosphate + H2O <=> Xanthosine + Orthophosphate (R02719, EC 3.1.3.5). Catalysed by 5'-nucleotidase: L6471_12790; 5'/3'-nucleotidase: surE.
Xanthosine <=> Xanthine. Xanthosine + Orthophosphate <=> Xanthine + alpha-D-Ribose 1-phosphate (R02297, EC 2.4.2.1). Catalysed by purine-nucleoside phosphorylase: L6471_06010; purine-nucleoside phosphorylase: deoD.
dGTP <=> dGMP. dGTP + H2O <=> dGMP + Diphosphate (R01855, EC 3.6.1.-). Catalysed by XTP/dITP diphosphohydrolase: L6471_04255.
dGTP <=> Deoxyguanosine. dGTP + H2O <=> Deoxyguanosine + Triphosphate (R01856, EC 3.1.5.1). Catalysed by dGTPase: dgt (L6471_13440).
Deoxyguanosine <=> dGMP. dGMP + H2O <=> Deoxyguanosine + Orthophosphate (R01968, EC 3.1.3.5). Catalysed by 5'-nucleotidase: L6471_12790; 5'/3'-nucleotidase: surE.
Deoxyguanosine <=> Guanine. Deoxyguanosine + Orthophosphate <=> Guanine + 2-Deoxy-D-ribose 1-phosphate (R01969, EC 2.4.2.1). Catalysed by purine-nucleoside phosphorylase: L6471_06010; purine-nucleoside phosphorylase: deoD.
GTP <=> dGTP. GTP + Formate <=> dGTP + CO2 + H2O (R11633, EC 1.1.98.6). Catalysed by ribonucleoside-triphosphate reductase (formate): L6471_02925.
Dihydrofolate <=> Folate. Dihydrofolate + NAD+ <=> Folate + NADH + H+ (R02235, EC 1.5.1.3). Catalysed by dihydrofolate reductase: L6471_12290.
Folate <=> Tetrahydrofolate. Tetrahydrofolate + 2 NAD+ <=> Folate + 2 NADH + 2 H+ (R00937, EC 1.5.1.3). Catalysed by dihydrofolate reductase: L6471_12290.
Tetrahydrofolate <=> 10-Formyltetrahydrofolate. 10-Formyltetrahydrofolate + H2O <=> Formate + Tetrahydrofolate (R00944, EC 3.5.1.10). Catalysed by formyltetrahydrofolate deformylase: purU (L6471_07180).
Folinic acid <=> 5,10-Methenyltetrahydrofolate. ATP + Folinic acid + H+ <=> ADP + Orthophosphate + 5,10-Methenyltetrahydrofolate (R02301, EC 6.3.3.2). Catalysed by 5-formyltetrahydrofolate cyclo-ligase: L6471_05860.
Tetrahydrofolate <=> 10-Formyltetrahydrofolate. L-Methionyl-tRNA + 10-Formyltetrahydrofolate <=> Tetrahydrofolate + N-Formylmethionyl-tRNA (R03940, EC 2.1.2.9). Catalysed by methionyl-tRNA formyltransferase: fmt (L6471_06265).
Folate <=> Tetrahydrofolate. Tetrahydrofolate + 2 NADP+ <=> Folate + 2 NADPH + 2 H+ (R00940, EC 1.5.1.3). Catalysed by dihydrofolate reductase: L6471_12290.
Dihydrofolate <=> Folate. Dihydrofolate + NADP+ <=> Folate + NADPH + H+ (R02236, EC 1.5.1.3). Catalysed by dihydrofolate reductase: L6471_12290.
L-Methionine <=> Methanethiol. O-Acetyl-L-homoserine + Methanethiol <=> L-Methionine + Acetate (R00651, EC 2.5.1.49). Catalysed by O-acetylhomoserine (thiol)-lyase: L6471_04370, L6471_11700.
Adenosine <=> Adenine. Adenosine + Orthophosphate <=> Adenine + alpha-D-Ribose 1-phosphate (R01561, EC 2.4.2.1). Catalysed by purine-nucleoside phosphorylase: L6471_06010; purine-nucleoside phosphorylase: deoD; purine-nucleoside/S-methyl-5'-thioadenosine phosphorylase / adenosine deaminase: pgeF.
AMP <=> Adenine. AMP + Diphosphate <=> Adenine + 5-Phospho-alpha-D-ribose 1-diphosphate (R00190, EC 2.4.2.7). Catalysed by adenine phosphoribosyltransferase: L6471_14050.
dATP <=> dADP. dATP + Pyruvate <=> dADP + Phosphoenolpyruvate (R01138, EC 2.7.1.40). Catalysed by pyruvate kinase: pyk.
dADP <=> dAMP. ATP + dAMP <=> ADP + dADP (R01547, EC 2.7.4.3). Catalysed by adenylate kinase: L6471_12835.
dAMP <=> Deoxyadenosine. dAMP + H2O <=> Deoxyadenosine + Orthophosphate (R02088, EC 3.1.3.5). Catalysed by 5'-nucleotidase: L6471_12790; 5'/3'-nucleotidase: surE.
Deoxyadenosine <=> Adenine. Deoxyadenosine + Orthophosphate <=> Adenine + 2-Deoxy-D-ribose 1-phosphate (R02557, EC 2.4.2.1). Catalysed by purine-nucleoside phosphorylase: L6471_06010; purine-nucleoside phosphorylase: deoD.
dAMP <=> Deoxyadenosine. ATP + Deoxyadenosine <=> ADP + dAMP (R02089, EC 2.7.1.76). Catalysed by deoxyadenosine/deoxycytidine kinase: L6471_11280, L6471_11285.
ATP <=> dATP. ATP + Formate <=> dATP + CO2 + H2O (R11634, EC 1.1.98.6). Catalysed by ribonucleoside-triphosphate reductase (formate): L6471_02925.
L-Methionine <=> L-Methionine S-oxide. L-Methionine + Thioredoxin disulfide + H2O <=> L-Methionine S-oxide + Thioredoxin (R02025, EC 1.8.4.14). Catalysed by L-methionine (R)-S-oxide reductase: L6471_11345.
1-(5'-Phosphoribosyl)-5-amino-4-imidazolecarboxamide <=> 5-Amino-4-imidazolecarboxyamide. 1-(5'-Phosphoribosyl)-5-amino-4-imidazolecarboxamide + Diphosphate <=> 5-Amino-4-imidazolecarboxyamide + 5-Phospho-alpha-D-ribose 1-diphosphate (R04378, EC 2.4.2.7). Catalysed by adenine phosphoribosyltransferase: L6471_14050.
Hypoxanthine <=> Deoxyinosine. Deoxyinosine + Orthophosphate <=> Hypoxanthine + 2-Deoxy-D-ribose 1-phosphate (R02748, EC 2.4.2.1). Catalysed by purine-nucleoside phosphorylase: L6471_06010; purine-nucleoside phosphorylase: deoD.
IMP <=> Hypoxanthine. IMP + Diphosphate <=> Hypoxanthine + 5-Phospho-alpha-D-ribose 1-diphosphate (R01132, EC 2.4.2.8). Catalysed by hypoxanthine phosphoribosyltransferase: hpt.
Dimethylallyl diphosphate <=> tRNA containing 6-isopentenyladenosine. Dimethylallyl diphosphate + tRNA adenine <=> Diphosphate + tRNA containing 6-isopentenyladenosine (R01122, EC 2.5.1.75). Catalysed by tRNA dimethylallyltransferase: miaA (L6471_06125), miaA (L6471_06805).
2-Oxobutanoate <=> Propanoyl-CoA. 2-Oxobutanoate + CoA <=> Propanoyl-CoA + Formate (R06987, EC 2.3.1.54). Catalysed by formate C-acetyltransferase: pflB.
D-Fructose <=> D-Fructose 6-phosphate. ATP + D-Fructose <=> ADP + D-Fructose 6-phosphate (R00760, EC 2.7.1.4). Catalysed by fructokinase: L6471_03675, L6471_13930.
D-Fructose 1-phosphate <=> Glycerone phosphate. D-Fructose 1-phosphate <=> Glycerone phosphate + D-Glyceraldehyde (R02568, EC 4.1.2.13). Catalysed by fructose-bisphosphate aldolase, class II: L6471_12850.
alpha-D-Glucose <=> beta-D-Glucose (R01602, EC 5.1.3.3). Catalysed by aldose 1-epimerase: L6471_10035, L6471_10050.
beta-D-Glucose <=> beta-D-Glucose 6-phosphate. ATP + beta-D-Glucose <=> ADP + beta-D-Glucose 6-phosphate (R01600, EC 2.7.1.2). Catalysed by glucokinase: L6471_06250.
alpha-D-Glucose <=> Dextrin. Dextrin + H2O <=> D-Glucose + Dextrin (R01791, EC 3.2.1.3). Catalysed by glucan 1,4-alpha-glucosidase: L6471_05455.
CMP <=> Cytidine. CMP + H2O <=> Cytidine + Orthophosphate (R00511, EC 3.1.3.5). Catalysed by 5'-nucleotidase: L6471_12790; 5'/3'-nucleotidase: surE.
Cytidine <=> Uridine. Cytidine + H2O <=> Uridine + Ammonia (R01878, EC 3.5.4.5). Catalysed by cytidine deaminase: cdd (L6471_07400).
CMP <=> Cytidine. ATP + Cytidine <=> ADP + CMP (R00513, EC 2.7.1.48). Catalysed by uridine kinase: L6471_04525, udk (L6471_10860).
CMP <=> Cytidine. UTP + Cytidine <=> UDP + CMP (R00516). Catalysed by uridine kinase: L6471_04525, udk.
CMP <=> Cytidine. GTP + Cytidine <=> GDP + CMP (R00517, EC 2.7.1.48). Catalysed by uridine kinase: L6471_04525, udk.
CMP <=> Cytidine. dATP + Cytidine <=> dADP + CMP (R01548). Catalysed by uridine kinase: L6471_04525, udk.
CMP <=> Cytidine. dGTP + Cytidine <=> dGDP + CMP (R02091). Catalysed by uridine kinase: L6471_04525, udk.
CMP <=> Cytidine. dCTP + Cytidine <=> dCDP + CMP (R02371). Catalysed by uridine kinase: L6471_04525, udk.
CMP <=> Cytidine. dUTP + Cytidine <=> dUDP + CMP (R02372). Catalysed by uridine kinase: L6471_04525, udk.
CDP <=> CMP. ATP + CMP <=> ADP + CDP (R00512, EC 2.7.4.25). Catalysed by CMP/dCMP kinase: cmk (L6471_12345).
dUMP <=> dCMP. dCMP + H2O <=> dUMP + Ammonia (R01663, EC 3.5.4.12). Catalysed by dCMP deaminase: L6471_05870.
dUTP <=> UTP. UTP + Formate <=> dUTP + CO2 + H2O (R11635, EC 1.1.98.6). Catalysed by ribonucleoside-triphosphate reductase (formate): L6471_02925.
CTP <=> dCTP. CTP + Formate <=> dCTP + CO2 + H2O (R11636, EC 1.1.98.6). Catalysed by ribonucleoside-triphosphate reductase (formate): L6471_02925.
L-Serine <=> Dehydroalanine. L-Serine <=> Dehydroalanine + H2O (R00590, EC 4.3.1.17). Catalysed by L-serine dehydratase: L6471_00295.
L-Serine <=> 5,10-Methylenetetrahydromethanopterin. L-Serine + 5,6,7,8-Tetrahydromethanopterin <=> 5,10-Methylenetetrahydromethanopterin + Glycine + H2O (R09099, EC 2.1.2.1). Catalysed by glycine hydroxymethyltransferase: L6471_06865.
Uroporphyrinogen I <=> Coproporphyrinogen I. Uroporphyrinogen I <=> Coproporphyrinogen I + 4 CO2 (R04972, EC 4.1.1.37). Catalysed by uroporphyrinogen decarboxylase: hemE.
Hydroxyproline <=> L-1-Pyrroline-3-hydroxy-5-carboxylate. Hydroxyproline + NAD+ <=> L-1-Pyrroline-3-hydroxy-5-carboxylate + NADH + H+ (R03291, EC 1.5.1.2). Catalysed by pyrroline-5-carboxylate reductase: proC.
Hydroxyproline <=> L-1-Pyrroline-3-hydroxy-5-carboxylate. Hydroxyproline + NADP+ <=> L-1-Pyrroline-3-hydroxy-5-carboxylate + NADPH + H+ (R03293, EC 1.5.1.2). Catalysed by pyrroline-5-carboxylate reductase: proC.
alpha-D-Ribose 1-phosphate <=> D-Ribose 5-phosphate (R01057, EC 5.4.2.2). Catalysed by phosphoglucomutase: L6471_03960, L6471_07445.
UMP <=> Uridine. UMP + H2O <=> Uridine + Orthophosphate (R00963, EC 3.1.3.5). Catalysed by 5'-nucleotidase: L6471_12790; 5'/3'-nucleotidase: surE.
UMP <=> Uracil. UMP + Diphosphate <=> Uracil + 5-Phospho-alpha-D-ribose 1-diphosphate (R00966, EC 2.4.2.9). Catalysed by uracil phosphoribosyltransferase: upp (L6471_04530).
UMP <=> Uridine. UTP + Uridine <=> UDP + UMP (R00967). Catalysed by uridine kinase: L6471_04525, udk.
UMP <=> Uridine. GTP + Uridine <=> GDP + UMP (R00968, EC 2.7.1.48). Catalysed by uridine kinase: L6471_04525, udk.
UMP <=> Uridine. ITP + Uridine <=> IDP + UMP (R00970). Catalysed by uridine kinase: L6471_04525, udk.
UMP <=> Uridine. dGTP + Uridine <=> dGDP + UMP (R01880). Catalysed by uridine kinase: L6471_04525, udk.
UMP <=> Uridine. dTTP + Uridine <=> dTDP + UMP (R02097). Catalysed by uridine kinase: L6471_04525, udk.
UMP <=> Uridine. dCTP + Uridine <=> dCDP + UMP (R02327). Catalysed by uridine kinase: L6471_04525, udk.
UMP <=> Uridine. dUTP + Uridine <=> dUDP + UMP (R02332). Catalysed by uridine kinase: L6471_04525, udk.
Thiamin diphosphate <=> Thiamin monophosphate. Thiamin diphosphate + H2O <=> Thiamin monophosphate + Orthophosphate (R00615, EC 3.6.1.-). Catalysed by ribosome biogenesis GTPase / thiamine phosphate phosphatase: rsgA.
Thiamin diphosphate <=> Thiamin triphosphate. Thiamin diphosphate + ADP <=> Thiamin triphosphate + AMP (R11319, EC 2.7.4.3). Catalysed by adenylate kinase: L6471_12835.
2-Polyprenyl-6-methoxy-1,4-benzoquinone <=> 2-Polyprenyl-3-methyl-6-methoxy-1,4-benzoquinone. 2-Polyprenyl-6-methoxy-1,4-benzoquinone + S-Adenosyl-L-methionine <=> 2-Polyprenyl-3-methyl-6-methoxy-1,4-benzoquinone + S-Adenosyl-L-homocysteine (R08774). Catalysed by demethylmenaquinone methyltransferase / 2-methoxy-6-polyprenyl-1,4-benzoquinol methylase: ubiE.
meso-2,6-Diaminoheptanedioate <=> UDP-N-acetylmuramoyl-L-alanyl-gamma-D-glutamyl-meso-2,6-diaminopimelate. ATP + UDP-N-acetylmuramoyl-L-alanyl-D-glutamate + meso-2,6-Diaminoheptanedioate <=> ADP + Orthophosphate + UDP-N-acetylmuramoyl-L-alanyl-gamma-D-glutamyl-meso-2,6-diaminopimelate (R02788, EC 6.3.2.13). Catalysed by UDP-N-acetylmuramoyl-L-alanyl-D-glutamate--2,6-diaminopimelate ligase: L6471_13480.
UDP-N-acetylmuramoyl-L-alanyl-gamma-D-glutamyl-meso-2,6-diaminopimelate <=> UDP-N-acetylmuramoyl-L-alanyl-D-glutamyl-6-carboxy-L-lysyl-D-alanyl-D-alanine. ATP + UDP-N-acetylmuramoyl-L-alanyl-gamma-D-glutamyl-meso-2,6-diaminopimelate + D-Alanyl-D-alanine <=> ADP + Orthophosphate + UDP-N-acetylmuramoyl-L-alanyl-D-glutamyl-6-carboxy-L-lysyl-D-alanyl-D-alanine (R04617, EC 6.3.2.10). Catalysed by Alr-MurF fusion protein: L6471_12455; UDP-N-acetylmuramoyl-tripeptide--D-alanyl-D-alanine ligase: L6471_13360.
UDP-N-acetylmuramoyl-L-alanyl-D-glutamyl-6-carboxy-L-lysyl-D-alanyl-D-alanine <=> Undecaprenyl-diphospho-N-acetylmuramoyl-L-alanyl-D-glutamyl-meso-2,6-diaminopimeloyl-D-alanyl-D-alanine. UDP-N-acetylmuramoyl-L-alanyl-D-glutamyl-6-carboxy-L-lysyl-D-alanyl-D-alanine + di-trans,poly-cis-Undecaprenyl phosphate <=> UMP + Undecaprenyl-diphospho-N-acetylmuramoyl-L-alanyl-D-glutamyl-meso-2,6-diaminopimeloyl-D-alanyl-D-alanine (R05630, EC 2.7.8.13). Catalysed by phospho-N-acetylmuramoyl-pentapeptide-transferase: mraY (L6471_13485).

The pathway described above: Metabolic pathways - Segatella bryantii
KEGG pathway pby01100
